output_orthofinder_from_UTI89 (PaulineGHG/aucomana): peptidoglycan maturation (meso-diaminopimelate containing)
Organism: an organism or community that the file does not name
4 reactions and 6 genes.

- a nascent peptidoglycan with (L-alanyl-γ-D-glutamyl-meso-2,6-diaminopimeloyl-D-alanyl-D-alanine) pentapeptide + H2O => a nascent peptidoglycan with (L-alanyl-γ-D-glutamyl-meso-2,6-diaminopimeloyl-D-alanine) tetrapeptide + D-alanine in the cytosol. hypothetical protein, encoded by (ECIAI1_0615) or (ECIAI1_3330) or (ECIAI1_0878).
- H2O + a nascent peptidoglycan with (L-alanyl-γ-D-glutamyl-meso-2,6-diaminopimeloyl-D-alanine) tetrapeptide => a nascent peptidoglycan with (L-alanyl-γ-D-glutamyl-meso-2,6-diaminopimelate) tripeptide + D-alanine in the cytosol. muramoyltetrapeptide carboxypeptidase, encoded by ECIAI1_1210.
- a nascent peptidoglycan with (L-alanyl-γ-D-glutamyl-meso-2,6-diaminopimeloyl-D-alanyl-D-alanine) pentapeptide + ditrans,octacis-undecaprenyldiphospho-[(N-acetyl-β-D-glucosaminyl)-(1,4)-]-N-acetyl-α-D-muramoyl-L-alanyl-γ-D-glutamyl-meso-2,6-diaminopimeloyl-D-alanyl-D-alanine => a nascent peptidoglycan with (L-alanyl-γ-D-glutamyl-meso-2,6-diaminopimeloyl-D-alanyl-D-alanine) pentapeptide + di-trans,octa-cis-undecaprenyl diphosphate in the cytosol. monofunctional biosynthetic peptidoglycan transglycosylase, encoded by (ECIAI1_3356) or (ECIAI1_3535).
- a peptidoglycan with (L-alanyl-γ-D-glutamyl-meso-2,6-diaminopimeloyl-D-alanine) tetrapeptide + a nascent peptidoglycan with (L-alanyl-γ-D-glutamyl-meso-2,6-diaminopimeloyl-D-alanyl-D-alanine) pentapeptide => a nascent peptidoglycan with D,D cross-links (meso-diaminopimelate containing) + D-alanine in the cytosol. peptidoglycan transpeptidase (Gram-negative bacteria), encoded by (ECIAI1_0615) or (ECIAI1_3330) or (ECIAI1_0878).